One subsystem of ecModel_batch (SysBioChalmers/EnzymeConstrained_humanModels), a genome-scale metabolic model of Homo sapiens: 122 reactions and 39 genes.

reaction | equation | compartment | EC | gene rule | PMID
HMR_5363 | H2O + triphosphate → H+ + Pi + PPi | cytosol | 3.6.1.25 | - | -
HMR_8617 | H2O + triphosphate → H+ + Pi + PPi | mitochondria | - | - | -
(arm) | CO2 + H2O → pmet_HMR_3955 | cytosol | - | CA9 or NAE1 or CA13 | -
(No1) | 6.6138e-11 prot_Q16790 [extracellular] + pmet_HMR_3955 [cytosol] → H+ [cytosol] + HCO3- [cytosol] | several | - | CA9 | -
(No2) | 6.6138e-11 prot_Q13564 [extracellular] + pmet_HMR_3955 [cytosol] → H+ [cytosol] + HCO3- [cytosol] | several | - | NAE1 | -
(No3) | 6.6138e-11 prot_Q8N1Q1 [extracellular] + pmet_HMR_3955 [cytosol] → H+ [cytosol] + HCO3- [cytosol] | several | - | CA13 | -
(arm) | 2 H2O2 → pmet_HMR_3984 | peroxisome | - | CAT or ABTB2 | -
(No1) | 2.5602e-09 prot_P04040 [extracellular] + pmet_HMR_3984 [peroxisome] → 2 H2O [peroxisome] + O2 [peroxisome] | several | - | CAT | -
(No2) | pmet_HMR_3984 [peroxisome] + 2.5602e-09 prot_Q8N961 [extracellular] → 2 H2O [peroxisome] + O2 [peroxisome] | several | - | ABTB2 | -
(arm) | H2O2 + methanol → pmet_HMR_4201 | cytosol | - | PRDX6 or CAT or PXDN | -
(No1) | 2.9026e-07 prot_P30041 [extracellular] + pmet_HMR_4201 [cytosol] → formaldehyde [cytosol] + 2 H2O [cytosol] | several | - | PRDX6 | -
(No2) | 1.2801e-09 prot_P04040 [extracellular] + pmet_HMR_4201 [cytosol] → formaldehyde [cytosol] + 2 H2O [cytosol] | several | - | CAT | -
(No3) | 4.5314e-05 prot_Q92626 [extracellular] + pmet_HMR_4201 [cytosol] → formaldehyde [cytosol] + 2 H2O [cytosol] | several | - | PXDN | -
(arm) | methanol + NAD+ → pmet_HMR_4202 | cytosol | - | PTGR3 or ADH5 | -
(No1) | 0.00057249 prot_Q8N4Q0 [extracellular] + pmet_HMR_4202 [cytosol] → formaldehyde [cytosol] + H+ [cytosol] + NADH [cytosol] | several | - | PTGR3 | -
(No2) | 1.5288e-07 prot_P11766 [extracellular] + pmet_HMR_4202 [cytosol] → formaldehyde [cytosol] + H+ [cytosol] + NADH [cytosol] | several | - | ADH5 | -
(arm) | CO2 + H2O → pmet_HMR_5406 | cytosol | - | CA9 or NAE1 or CA13 | -
(No1) | 6.6138e-11 prot_Q16790 [extracellular] + pmet_HMR_5406 [cytosol] → carbonate [cytosol] | several | - | CA9 | -
(reversible) (arm) | carbonate → pmet_HMR_5406_REV | cytosol | - | CA9 or NAE1 or CA13 | -
(reversible) (No1) | 6.6138e-11 prot_Q16790 [extracellular] + pmet_HMR_5406_REV [cytosol] → CO2 [cytosol] + H2O [cytosol] | several | - | CA9 | -
(reversible) (No2) | 6.6138e-11 prot_Q13564 [extracellular] + pmet_HMR_5406_REV [cytosol] → CO2 [cytosol] + H2O [cytosol] | several | - | NAE1 | -
(reversible) (No3) | 6.6138e-11 prot_Q8N1Q1 [extracellular] + pmet_HMR_5406_REV [cytosol] → CO2 [cytosol] + H2O [cytosol] | several | - | CA13 | -
(No2) | 6.6138e-11 prot_Q13564 [extracellular] + pmet_HMR_5406 [cytosol] → carbonate [cytosol] | several | - | NAE1 | -
(No3) | 6.6138e-11 prot_Q8N1Q1 [extracellular] + pmet_HMR_5406 [cytosol] → carbonate [cytosol] | several | - | CA13 | -
(arm) | H2O + PPi → pmet_HMR_7794 | nucleus | - | LHPP or PPA2 or PRUNE1 or PPA1 | -
(No1) | 4.9759e-06 prot_Q9H008 [extracellular] + pmet_HMR_7794 [nucleus] → H+ [nucleus] + 2 Pi [nucleus] | several | - | LHPP | -
(No2) | 4.9759e-06 prot_Q9H2U2 [extracellular] + pmet_HMR_7794 [nucleus] → H+ [nucleus] + 2 Pi [nucleus] | several | - | PPA2 | -
(No3) | 4.9759e-06 prot_Q86TP1 [extracellular] + pmet_HMR_7794 [nucleus] → H+ [nucleus] + 2 Pi [nucleus] | several | - | PRUNE1 | -
(No4) | 4.9759e-06 prot_Q15181 [extracellular] + pmet_HMR_7794 [nucleus] → H+ [nucleus] + 2 Pi [nucleus] | several | - | PPA1 | -
(arm) | H2O2 + methanol → pmet_HMR_8752 | lysosome | - | TPO or PRDX6 | -
(No1) | 8.0283e-06 prot_P07202 [extracellular] + pmet_HMR_8752 [lysosome] → formaldehyde [lysosome] + 2 H2O [lysosome] | several | - | TPO | -
(No2) | 2.9026e-07 prot_P30041 [extracellular] + pmet_HMR_8752 [lysosome] → formaldehyde [lysosome] + 2 H2O [lysosome] | several | - | PRDX6 | -
Thioredoxin (Ubiquinone 10) Reductase (NADPH) (No1) | H+ [cytosol] + NADPH [cytosol] + ubiquinone [cytosol] + 8.3417e-06 prot_Q16881 [extracellular] → NADP+ [cytosol] + ubiquinol [cytosol] | several | - | TXNRD1 | -
Thioredoxin (Ubiquinone 10) Reductase (NADH) (No1) | H+ [cytosol] + NADH [cytosol] + ubiquinone [cytosol] + 0.0013889 prot_Q16881 [extracellular] → NAD+ [cytosol] + ubiquinol [cytosol] | several | - | TXNRD1 | -
Sterol O-Acyltransferase (No1) | cholesterol [endoplasmic reticulum] + (2E)-hexadecenoyl-CoA [endoplasmic reticulum] + 2.69e-08 prot_P35610 [extracellular] → cholesterol-ester-palmn [endoplasmic reticulum] + CoA [endoplasmic reticulum] | several | - | SOAT1 | -
Glycerol-3-Phosphate 1-O-Acyltransferase (arm) | sn-glycerol-3-phosphate + (2E)-hexadecenoyl-CoA → pmet_r1186 | cytosol | - | GPAT3 or GPAT4 | -
Glycerol-3-Phosphate 1-O-Acyltransferase (No1) | 0.0030259 prot_Q53EU6 [extracellular] + pmet_r1186 [cytosol] → 1-acylglycerol-3P-palmn [cytosol] + CoA [cytosol] | several | - | GPAT3 | -
Glycerol-3-Phosphate 1-O-Acyltransferase (No2) | 0.0030259 prot_Q86UL3 [extracellular] + pmet_r1186 [cytosol] → 1-acylglycerol-3P-palmn [cytosol] + CoA [cytosol] | several | - | GPAT4 | -
D-Galactosyl-N-Acetyl-D-Galactosaminyl- (N-Acetylneuraminyl)-D- Galactosyl-D-Glucosylceramide Galactohydrolase (No1) | H2O + GM1 + 1.9069e-06 prot_P16278 → galactose + GM2 | extracellular | - | GLB1 | -
Acyl-CoA Oxidase (arm) | butyryl-CoA + ubiquinone → pmet_r1446 | mitochondria | - | ACOX3 or ACOX1 | -
Acyl-CoA Oxidase (No1) | 0.0012346 prot_O15254 [extracellular] + pmet_r1446 [mitochondria] → crotonyl-CoA [mitochondria] + ubiquinol [mitochondria] | several | - | ACOX3 | -
Acyl-CoA Oxidase (No2) | 0.0012346 prot_Q15067 [extracellular] + pmet_r1446 [mitochondria] → crotonyl-CoA [mitochondria] + ubiquinol [mitochondria] | several | - | ACOX1 | -
P-Cresol Sulfate Formation from P-Cresol (No1) | PAPS [cytosol] + P-Cresol [cytosol] + 0.0022401 prot_P50225 [extracellular] → PAP [cytosol] + P-Cresol Sulfate [cytosol] | several | - | SULT1A1 | -
NADH:Ferricytochrome-B5 Oxidoreductase (arm) | 2 ferricytochrome B5 + NADH → pmet_r0023 | cytosol | - | CYB5R3 or CYB5R1 | -
NADH:Ferricytochrome-B5 Oxidoreductase (No1) | 9.2593e-07 prot_P00387 [extracellular] + pmet_r0023 [cytosol] → 2 ferrocytochrome B5 [cytosol] + H+ [cytosol] + NAD+ [cytosol] | several | - | CYB5R3 | -
Steroyl Coenzyme A, Hydrogen-Donor:Oxygen Oxidoreductase Polyunsaturated Fatty Acid Biosynthesis (arm) | 2 ferrocytochrome B5 + 2 H+ + O2 + palmitoyl-CoA → pmet_r0510 | cytosol | - | SCD or SCD5 | -
Steroyl Coenzyme A, Hydrogen-Donor:Oxygen Oxidoreductase Polyunsaturated Fatty Acid Biosynthesis (No1) | 0.00079365 prot_O00767 [extracellular] + pmet_r0510 [cytosol] → 2 ferricytochrome B5 [cytosol] + 2 H2O [cytosol] + palmitoleoyl-CoA [cytosol] | several | - | SCD | -
Steroyl Coenzyme A, Hydrogen-Donor:Oxygen Oxidoreductase Polyunsaturated Fatty Acid Biosynthesis (No2) | 0.00079365 prot_Q86SK9 [extracellular] + pmet_r0510 [cytosol] → 2 ferricytochrome B5 [cytosol] + 2 H2O [cytosol] + palmitoleoyl-CoA [cytosol] | several | - | SCD5 | -
Steroyl Coenzyme A, Hydrogen-Donor:Oxygen Oxidoreductase Polyunsaturated Fatty Acid Biosynthesis (arm) | 2 ferrocytochrome B5 + 2 H+ + O2 + stearoyl-CoA → pmet_r0511 | cytosol | - | SCD or SCD5 | -
Steroyl Coenzyme A, Hydrogen-Donor:Oxygen Oxidoreductase Polyunsaturated Fatty Acid Biosynthesis (No1) | 0.00079365 prot_O00767 [extracellular] + pmet_r0511 [cytosol] → 2 ferricytochrome B5 [cytosol] + 2 H2O [cytosol] + oleoyl-CoA [cytosol] | several | - | SCD | -
Steroyl Coenzyme A, Hydrogen-Donor:Oxygen Oxidoreductase Polyunsaturated Fatty Acid Biosynthesis (No2) | 0.00079365 prot_Q86SK9 [extracellular] + pmet_r0511 [cytosol] → 2 ferricytochrome B5 [cytosol] + 2 H2O [cytosol] + oleoyl-CoA [cytosol] | several | - | SCD5 | -
NADH:Ferricytochrome-B5 Oxidoreductase (No2) | 9.2593e-07 prot_Q9UHQ9 [extracellular] + pmet_r0023 [cytosol] → 2 ferrocytochrome B5 [cytosol] + H+ [cytosol] + NAD+ [cytosol] | several | - | CYB5R1 | -
3, 4-Dihydroxymandelaldehyde:NAD+ Oxidoreductase Tyrosine Metabolism (arm) | H2O + NAD+ + 3,4-dihydroxymandelaldehyde → pmet_r0752 | mitochondria | - | ALDH3B1 or ALDH1A3 | -
3, 4-Dihydroxymandelaldehyde:NAD+ Oxidoreductase Tyrosine Metabolism (No1) | 6.132e-06 prot_P43353 [extracellular] + pmet_r0752 [mitochondria] → 2 H+ [mitochondria] + NADH [mitochondria] + 3,4-dihydroxymandelate [mitochondria] | several | - | ALDH3B1 | -
3, 4-Dihydroxymandelaldehyde:NAD+ Oxidoreductase Tyrosine Metabolism (reversible) (arm) | 2 H+ + NADH + 3,4-dihydroxymandelate → pmet_r0752_REV | mitochondria | - | ALDH3B1 or ALDH1A3 | -
3, 4-Dihydroxymandelaldehyde:NAD+ Oxidoreductase Tyrosine Metabolism (reversible) (No1) | 5.2411e-06 prot_P43353 [extracellular] + pmet_r0752_REV [mitochondria] → H2O [mitochondria] + NAD+ [mitochondria] + 3,4-dihydroxymandelaldehyde [mitochondria] | several | - | ALDH3B1 | -
3, 4-Dihydroxymandelaldehyde:NADP+ Oxidoreductase Tyrosine Metabolism (arm) | H2O + NADP+ + 3,4-dihydroxymandelaldehyde → pmet_r0753 | mitochondria | - | ALDH3B1 or ALDH1A3 | -
3, 4-Dihydroxymandelaldehyde:NADP+ Oxidoreductase Tyrosine Metabolism (No1) | 7.1592e-06 prot_P43353 [extracellular] + pmet_r0753 [mitochondria] → 2 H+ [mitochondria] + NADPH [mitochondria] + 3,4-dihydroxymandelate [mitochondria] | several | - | ALDH3B1 | -
3, 4-Dihydroxymandelaldehyde:NADP+ Oxidoreductase Tyrosine Metabolism (No2) | 7.1592e-06 prot_P47895 [extracellular] + pmet_r0753 [mitochondria] → 2 H+ [mitochondria] + NADPH [mitochondria] + 3,4-dihydroxymandelate [mitochondria] | several | - | ALDH1A3 | -
3, 4-Dihydroxymandelaldehyde:NAD+ Oxidoreductase Tyrosine Metabolism (reversible) (No2) | 5.2411e-06 prot_P47895 [extracellular] + pmet_r0752_REV [mitochondria] → H2O [mitochondria] + NAD+ [mitochondria] + 3,4-dihydroxymandelaldehyde [mitochondria] | several | - | ALDH1A3 | -
3, 4-Dihydroxymandelaldehyde:NAD+ Oxidoreductase Tyrosine Metabolism (No2) | 6.132e-06 prot_P47895 [extracellular] + pmet_r0752 [mitochondria] → 2 H+ [mitochondria] + NADH [mitochondria] + 3,4-dihydroxymandelate [mitochondria] | several | - | ALDH1A3 | -
3-Methoxy-4-Hydroxyphenylacetaldehyde:NAD+ Oxidoreductase Tyrosine Metabolism (arm) | H2O + NAD+ + 3-methoxy-4-hydroxyphenylacetaldehyde → pmet_r0754 | mitochondria | - | ALDH3B1 or ALDH1A3 | -
3-Methoxy-4-Hydroxyphenylacetaldehyde:NAD+ Oxidoreductase Tyrosine Metabolism (No1) | 6.132e-06 prot_P43353 [extracellular] + pmet_r0754 [mitochondria] → 2 H+ [mitochondria] + NADH [mitochondria] + homovanillate [mitochondria] | several | - | ALDH3B1 | -
3-Methoxy-4-Hydroxyphenylacetaldehyde:NAD+ Oxidoreductase Tyrosine Metabolism (reversible) (arm) | 2 H+ + NADH + homovanillate → pmet_r0754_REV | mitochondria | - | ALDH3B1 or ALDH1A3 | -
3-Methoxy-4-Hydroxyphenylacetaldehyde:NAD+ Oxidoreductase Tyrosine Metabolism (reversible) (No1) | 5.2411e-06 prot_P43353 [extracellular] + pmet_r0754_REV [mitochondria] → H2O [mitochondria] + NAD+ [mitochondria] + 3-methoxy-4-hydroxyphenylacetaldehyde [mitochondria] | several | - | ALDH3B1 | -
3-Methoxy-4-Hydroxyphenylacetaldehyde:NADP+ Oxidoreductase Tyrosine Metabolism (arm) | H2O + NADP+ + 3-methoxy-4-hydroxyphenylacetaldehyde → pmet_r0755 | mitochondria | - | ALDH3B1 or ALDH1A3 | -
3-Methoxy-4-Hydroxyphenylacetaldehyde:NADP+ Oxidoreductase Tyrosine Metabolism (No1) | 7.1592e-06 prot_P43353 [extracellular] + pmet_r0755 [mitochondria] → 2 H+ [mitochondria] + NADPH [mitochondria] + homovanillate [mitochondria] | several | - | ALDH3B1 | -
3-Methoxy-4-Hydroxyphenylacetaldehyde:NADP+ Oxidoreductase Tyrosine Metabolism (No2) | 7.1592e-06 prot_P47895 [extracellular] + pmet_r0755 [mitochondria] → 2 H+ [mitochondria] + NADPH [mitochondria] + homovanillate [mitochondria] | several | - | ALDH1A3 | -
3-Methoxy-4-Hydroxyphenylacetaldehyde:NAD+ Oxidoreductase Tyrosine Metabolism (reversible) (No2) | 5.2411e-06 prot_P47895 [extracellular] + pmet_r0754_REV [mitochondria] → H2O [mitochondria] + NAD+ [mitochondria] + 3-methoxy-4-hydroxyphenylacetaldehyde [mitochondria] | several | - | ALDH1A3 | -
3-Methoxy-4-Hydroxyphenylacetaldehyde:NAD+ Oxidoreductase Tyrosine Metabolism (No2) | 6.132e-06 prot_P47895 [extracellular] + pmet_r0754 [mitochondria] → 2 H+ [mitochondria] + NADH [mitochondria] + homovanillate [mitochondria] | several | - | ALDH1A3 | -
3-Methoxy-4-Hydroxyphenylglycolaldehyde:NAD+ Oxidoreductase Tyrosine Metabolism (arm) | H2O + NAD+ + 3-methoxy-4-hydroxyphenylglycolaldehyde → pmet_r0756 | mitochondria | - | ALDH3B1 or ALDH1A3 | -
3-Methoxy-4-Hydroxyphenylglycolaldehyde:NAD+ Oxidoreductase Tyrosine Metabolism (No1) | 6.132e-06 prot_P43353 [extracellular] + pmet_r0756 [mitochondria] → 2 H+ [mitochondria] + NADH [mitochondria] + vanillylmandelate [mitochondria] | several | - | ALDH3B1 | -
3-Methoxy-4-Hydroxyphenylglycolaldehyde:NAD+ Oxidoreductase Tyrosine Metabolism (reversible) (arm) | 2 H+ + NADH + vanillylmandelate → pmet_r0756_REV | mitochondria | - | ALDH3B1 or ALDH1A3 | -
3-Methoxy-4-Hydroxyphenylglycolaldehyde:NAD+ Oxidoreductase Tyrosine Metabolism (reversible) (No1) | 5.2411e-06 prot_P43353 [extracellular] + pmet_r0756_REV [mitochondria] → H2O [mitochondria] + NAD+ [mitochondria] + 3-methoxy-4-hydroxyphenylglycolaldehyde [mitochondria] | several | - | ALDH3B1 | -
3-Methoxy-4-Hydroxyphenylglycolaldehyde:NADP+ Oxidoreductase Tyrosine Metabolism (arm) | H2O + NADP+ + 3-methoxy-4-hydroxyphenylglycolaldehyde → pmet_r0757 | mitochondria | - | ALDH3B1 or ALDH1A3 | -
3-Methoxy-4-Hydroxyphenylglycolaldehyde:NADP+ Oxidoreductase Tyrosine Metabolism (No1) | 7.1592e-06 prot_P43353 [extracellular] + pmet_r0757 [mitochondria] → 2 H+ [mitochondria] + NADPH [mitochondria] + vanillylmandelate [mitochondria] | several | - | ALDH3B1 | -
3-Methoxy-4-Hydroxyphenylglycolaldehyde:NADP+ Oxidoreductase Tyrosine Metabolism (No2) | 7.1592e-06 prot_P47895 [extracellular] + pmet_r0757 [mitochondria] → 2 H+ [mitochondria] + NADPH [mitochondria] + vanillylmandelate [mitochondria] | several | - | ALDH1A3 | -
3-Methoxy-4-Hydroxyphenylglycolaldehyde:NAD+ Oxidoreductase Tyrosine Metabolism (reversible) (No2) | 5.2411e-06 prot_P47895 [extracellular] + pmet_r0756_REV [mitochondria] → H2O [mitochondria] + NAD+ [mitochondria] + 3-methoxy-4-hydroxyphenylglycolaldehyde [mitochondria] | several | - | ALDH1A3 | -
3-Methoxy-4-Hydroxyphenylglycolaldehyde:NAD+ Oxidoreductase Tyrosine Metabolism (No2) | 6.132e-06 prot_P47895 [extracellular] + pmet_r0756 [mitochondria] → 2 H+ [mitochondria] + NADH [mitochondria] + vanillylmandelate [mitochondria] | several | - | ALDH1A3 | -
Uroporphyrinogen I Carboxy-Lyase (No1) | 4 H+ + uroporphyrinogen I + 0.00087627 prot_P06132 → 4 CO2 + coproporphyrinogen I | extracellular | - | UROD | -
Uroporphyrinogen I Carboxy-Lyase (reversible) (No1) | 4 CO2 + coproporphyrinogen I + 0.00087627 prot_P06132 → 4 H+ + uroporphyrinogen I | extracellular | - | UROD | -
Hydroxysteroid (17-Beta) Dehydrogenase 7 (No1) | 3 H+ [endoplasmic reticulum] + NADP+ [endoplasmic reticulum] + 3-keto-4-methylzymosterol [endoplasmic reticulum] + 4.7893e-05 prot_P56937 [extracellular] → NADPH [endoplasmic reticulum] + 4alpha-methylzymosterol [endoplasmic reticulum] | several | - | HSD17B7 | -
Hydroxysteroid (17-Beta) Dehydrogenase 7 (reversible) (No1) | NADPH [endoplasmic reticulum] + 4alpha-methylzymosterol [endoplasmic reticulum] + 0.00038052 prot_P56937 [extracellular] → 3 H+ [endoplasmic reticulum] + NADP+ [endoplasmic reticulum] + 3-keto-4-methylzymosterol [endoplasmic reticulum] | several | - | HSD17B7 | -
2-Deoxyuridine 5-Diphosphate:Oxidized-Thioredoxin 2-Oxidoreductase (arm) | dADP + H2O + mitooxidized thioredoxin → pmet_r1431 | mitochondria | - | (TXN2 or TXN) and RRM2B and RRM1 and RRM2 | -
2-Deoxyuridine 5-Diphosphate:Oxidized-Thioredoxin 2-Oxidoreductase (No1) | 0.00095785 prot_Q99757 [extracellular] + pmet_r1431 [mitochondria] → ADP [mitochondria] + thioredoxin [mitochondria] | several | - | TXN2 | -
NADPH:Oxidized-Thioredoxin Oxidoreductase (arm) | NADP+ + thioredoxin → pmet_r1433 | mitochondria | - | TXNRD2 or TXNRD1 | -
NADPH:Oxidized-Thioredoxin Oxidoreductase (No1) | 5.9647e-06 prot_Q9NNW7 [extracellular] + pmet_r1433 [mitochondria] → H+ [mitochondria] + mitooxidized thioredoxin [mitochondria] + NADPH [mitochondria] | several | - | TXNRD2 | -
2-Deoxyuridine 5-Diphosphate:Oxidized-Thioredoxin 2-Oxidoreductase (arm) | dGDP + H2O + mitooxidized thioredoxin → pmet_r1432 | mitochondria | - | (TXN2 or TXN) and RRM2B and RRM1 and RRM2 | -
2-Deoxyuridine 5-Diphosphate:Oxidized-Thioredoxin 2-Oxidoreductase (No1) | 0.00095785 prot_Q99757 [extracellular] + pmet_r1432 [mitochondria] → GDP [mitochondria] + thioredoxin [mitochondria] | several | - | TXN2 | -
2-Deoxyuridine 5-Diphosphate:Oxidized-Thioredoxin 2-Oxidoreductase (No2) | 0.00095785 prot_P10599 [extracellular] + 0.00095785 prot_P23921 [extracellular] + 0.00095785 prot_P31350 [extracellular] + 0.00095785 prot_Q7LG56 [extracellular] + pmet_r1432 [mitochondria] → GDP [mitochondria] + thioredoxin [mitochondria] | several | - | TXN and RRM2B and RRM1 and RRM2 | -
NADPH:Oxidized-Thioredoxin Oxidoreductase (No2) | 5.9647e-06 prot_Q16881 [extracellular] + pmet_r1433 [mitochondria] → H+ [mitochondria] + mitooxidized thioredoxin [mitochondria] + NADPH [mitochondria] | several | - | TXNRD1 | -
2-Deoxyuridine 5-Diphosphate:Oxidized-Thioredoxin 2-Oxidoreductase (No2) | 0.00095785 prot_P10599 [extracellular] + 0.00095785 prot_P23921 [extracellular] + 0.00095785 prot_P31350 [extracellular] + 0.00095785 prot_Q7LG56 [extracellular] + pmet_r1431 [mitochondria] → ADP [mitochondria] + thioredoxin [mitochondria] | several | - | TXN and RRM2B and RRM1 and RRM2 | -
2',3'-Cyclic-Nucleotide 3'-Phosphodiesterase (No1) | H2O + 2,3-cyclic-UMP + 8.3333e-08 prot_P09543 → H+ + 3-UMP | extracellular | - | CNP | -
2',3'-Cyclic-Nucleotide 3'-Phosphodiesterase (reversible) (No1) | H+ + 3-UMP + 8.3333e-08 prot_P09543 → H2O + 2,3-cyclic-UMP | extracellular | - | CNP | -
Carboxypeptidase A (arm) | H2O + kinetensin → pmet_RE2270E | extracellular | - | CPA5 or CPA6 | -
Carboxypeptidase A (No1) | pmet_RE2270E + 4.0611e-08 prot_Q8WXQ8 → leucine + kinetensin 1-8 | extracellular | - | CPA5 | -
Carboxypeptidase A (reversible) (arm) | leucine + kinetensin 1-8 → pmet_RE2270E_REV | extracellular | - | CPA5 or CPA6 | -
Carboxypeptidase A (reversible) (No1) | 4.0611e-08 prot_Q8WXQ8 + pmet_RE2270E_REV → H2O + kinetensin | extracellular | - | CPA5 | -
Carboxypeptidase A (reversible) (No2) | 4.0611e-08 prot_Q8N4T0 + pmet_RE2270E_REV → H2O + kinetensin | extracellular | - | CPA6 | -
Carboxypeptidase A (reversible) (arm) | leucine + neuromedin N(1-4) → pmet_RE2273E_REV | extracellular | - | CPA5 or CPA6 | -
Carboxypeptidase A (reversible) (No1) | 4.0611e-08 prot_Q8WXQ8 + pmet_RE2273E_REV → H2O + neuromedin N | extracellular | - | CPA5 | -
Carboxypeptidase A (arm) | H2O + neuromedin N → pmet_RE2273E | extracellular | - | CPA5 or CPA6 | -
Carboxypeptidase A (No1) | 4.0611e-08 prot_Q8WXQ8 + pmet_RE2273E → leucine + neuromedin N(1-4) | extracellular | - | CPA5 | -
Carboxypeptidase A (No2) | 4.0611e-08 prot_Q8N4T0 + pmet_RE2273E → leucine + neuromedin N(1-4) | extracellular | - | CPA6 | -
Carboxypeptidase A (reversible) (No2) | 4.0611e-08 prot_Q8N4T0 + pmet_RE2273E_REV → H2O + neuromedin N | extracellular | - | CPA6 | -
Carboxypeptidase A (No2) | pmet_RE2270E + 4.0611e-08 prot_Q8N4T0 → leucine + kinetensin 1-8 | extracellular | - | CPA6 | -
Boundary reactions, extracellular, leaves the system: 5-S-glutathionyl-L-dopa; Galactosyl Glucosyl Ceramide; GA1; Ganglioside Gm1; N-Acetyl-Beta-D-Galactosaminyl-(1->4)-[Alpha-N-Acetylneuraminosyl-(2->3)]-Beta-D-Galactosyl-Beta-D-Glucosyl-(1<->1)-Ceramide Anion; GM1b; GD1b; GT1b.
Boundary reactions, extracellular, enters the system: 5-S-glutathionyl-L-dopa; Galactosyl Glucosyl Ceramide; GA1; Ganglioside Gm1; N-Acetyl-Beta-D-Galactosaminyl-(1->4)-[Alpha-N-Acetylneuraminosyl-(2->3)]-Beta-D-Galactosyl-Beta-D-Glucosyl-(1<->1)-Ceramide Anion; GM1b; GD1b; GT1b.

Genes: CA9, NAE1, CA13, CAT, ABTB2, PRDX6, PXDN, PTGR3, ADH5, LHPP, PPA2, PRUNE1, PPA1, TPO, TXNRD1, CYB5R3, CYB5R1, SCD, SCD5, ALDH3B1, ALDH1A3, UROD, HSD17B7, SOAT1, GPAT3, GPAT4, GLB1, TXN2, TXN, RRM2B, RRM1, RRM2, TXNRD2, ACOX3, ACOX1, CNP, CPA5, CPA6, SULT1A1

Subsystem: Miscellaneous